A KEGG organism pathway
Organism: Pseudomonas syringae CC1557 (Prokaryotes > Bacteria > other Gammaproteobacteria > Pseudomonas)
Genes are placed on KEGG's reference pathway by orthology. The organism may not use every step.

Reaction sequence 1 (genes listed for only part of it)
1. D-Glucose 1-phosphate => ADP-glucose. Reaction R00948. No gene is listed for this step.
2. ADP-glucose => Amylose. ADP-glucose + Amylose <=> ADP + Amylose (R02421, EC 2.4.1.21). Catalysed by starch synthase: N018_11595.
3. Amylose <=> Starch (R02110, EC 2.4.1.18). Catalysed by 1,4-alpha-glucan branching enzyme: N018_14820.
4. Starch => Maltodextrin. Starch + n H2O <=> (n+1) Maltodextrin (R11261, EC 3.2.1.68). Catalysed by isoamylase: N018_11570.
5. Maltodextrin <=> 1-alpha-D-[(1->4)-alpha-D-Glucosyl](n-1)-alpha-D-glucopyranoside (R01824, EC 5.4.99.15). Catalysed by (1->4)-alpha-D-glucan 1-alpha-D-glucosylmutase: N018_11580.
6. 1-alpha-D-[(1->4)-alpha-D-Glucosyl](n-1)-alpha-D-glucopyranoside => alpha,alpha-Trehalose. 1-alpha-D-[(1->4)-alpha-D-Glucosyl](n-1)-alpha-D-glucopyranoside + H2O <=> alpha,alpha-Trehalose + Maltodextrin (R11256, EC 3.2.1.141). Catalysed by maltooligosyltrehalose trehalohydrolase: N018_11590.

Reaction sequence 2
1. Starch => D-Glucose 1-phosphate. Starch + Orthophosphate <=> Amylose + D-Glucose 1-phosphate (R02111, EC 2.4.1.1). Catalysed by glycogen phosphorylase: N018_23900; 4-alpha-glucanotransferase: N018_11585.
2. D-Glucose 1-phosphate <=> D-Glucose 6-phosphate (R08639, EC 5.4.2.2). Catalysed by phosphoglucomutase: N018_11960; phosphomannomutase / phosphoglucomutase: N018_00520.

Further reactions
D-Glucose 1-phosphate => UDP-glucose. UTP + D-Glucose 1-phosphate <=> Diphosphate + UDP-glucose (R00289, EC 2.7.7.9). Catalysed by UTP--glucose-1-phosphate uridylyltransferase: N018_11655.
D-Glucose => D-Glucose 6-phosphate. ATP + D-Glucose <=> ADP + D-Glucose 6-phosphate (R00299, EC 2.7.1.2). Catalysed by glucokinase: N018_20100.
D-Glucose 6-phosphate <=> D-Fructose 6-phosphate (R00771, EC 5.3.1.9). Catalysed by glucose-6-phosphate isomerase: N018_21560.
alpha-Maltose 1-phosphate => Amylose. alpha-Maltose 1-phosphate + Amylose(n) <=> Orthophosphate + Amylose(n+2) (R09994, EC 2.4.99.16). Catalysed by starch synthase (maltosyl-transferring): N018_14830.
Cellobiose => D-Glucose. Cellobiose + H2O <=> 2 D-Glucose (R00306, EC 3.2.1.21). Catalysed by beta-glucosidase: N018_17370, N018_05185, N018_11360, N018_15835.
Cellodextrin => Cellobiose + D-Glucose. Cellodextrin + (n-2) H2O <=> (n-2) D-Glucose + Cellobiose (R02887, EC 3.2.1.21). Catalysed by beta-glucosidase: N018_17370, N018_05185, N018_11360, N018_15835.
Starch <=> Dextrin + Maltose (R02112, EC 3.2.1.1). Catalysed by alpha-amylase: N018_10220; maltose alpha-D-glucosyltransferase / alpha-amylase: N018_14825.
Maltose <=> alpha,alpha-Trehalose (R01557, EC 5.4.99.16). Catalysed by maltose alpha-D-glucosyltransferase / alpha-amylase: N018_14825.
Maltose => D-Glucose + Amylose. Amylose + n D-Glucose <=> n Maltose (R05196, EC 2.4.1.25). Catalysed by 4-alpha-glucanotransferase: N018_11585.
Maltodextrin => Maltose. Maltodextrin + H2O <=> Maltose (R11262, EC 3.2.1.1). Catalysed by alpha-amylase: N018_10220; maltose alpha-D-glucosyltransferase / alpha-amylase: N018_14825.
Sucrose => D-Glucose + D-Fructose. Sucrose + H2O <=> D-Fructose + D-Glucose (R00801, EC 3.2.1.26). Catalysed by beta-fructofuranosidase: N018_21880.
D-Fructose => D-Fructose 6-phosphate. ATP + D-Fructose <=> ADP + D-Fructose 6-phosphate (R00760, EC 2.7.1.4). Catalysed by fructokinase: N018_15125.
Sucrose 6-phosphate => D-Fructose + D-Glucose 6-phosphate. Sucrose 6-phosphate + H2O <=> D-Fructose + D-Glucose 6-phosphate (R03921, EC 3.2.1.26). Catalysed by beta-fructofuranosidase: N018_21880.
Sucrose => Levan + D-Glucose. D-Glucose + Levan <=> Sucrose + Levan (R05140, EC 2.4.1.10). Catalysed by levansucrase: N018_21915, N018_09840.
UDP-glucose => Cellulose. UDP-glucose + Cellulose <=> UDP + Cellulose (R02889, EC 2.4.1.12). Catalysed by cellulose synthase (UDP-forming): N018_21250.
beta-D-Glucoside => D-Glucose. beta-D-Glucoside + H2O <=> D-Glucose + ROH (R03527, EC 3.2.1.21). Catalysed by beta-glucosidase: N018_17370, N018_05185, N018_11360, N018_15835.

This pathway is Starch and sucrose metabolism - Pseudomonas syringae CC1557.
KEGG pathway psyr00500
Class: Metabolism > Carbohydrate metabolism
